One subsystem of Hyphomicrobium-nitrativorans (paromita98/RECONSTRUCTION-OF-GENOME-SCALE-METABOLIC-MODEL), a genome-scale metabolic model of Hyphomicrobium nitrativorans: 4 reactions and 5 genes.

- H2O + L-Glutamine + PRPP -> H+ + L-Glutamate + PPi + 5-Phosphoribosylamine in the cytosol. 5-phosphoribosylamine:diphosphate phospho-alpha-D-ribosyltransferase (glutamate-amidating) (EC 2.4.2.14), encoded by NC_022997_1_2367220_2368578. KEGG R01072; MetaNetX MNXR100287.
- ATP + Glycine + 5-Phosphoribosylamine -> H+ + ADP + Phosphate + GAR in the cytosol. 5-Phospho-D-ribosylamine:glycine ligase (ADP-forming) (EC 6.3.4.13, 6.3.1.3), encoded by NC_022997_1_2247801_2249069. KEGG R04144; MetaNetX MNXR103139.
- H2O + ATP + L-Glutamine + N-Formyl-GAR -> H+ + ADP + Phosphate + L-Glutamate + 5'-Phosphoribosylformylglycinamidine in the cytosol. 5'-Phosphoribosylformylglycinamide:L-glutamine amido-ligase (ADP-forming) (EC 6.3.5.3), encoded by NC_022997_1_2424624_2425310 and NC_022997_1_2426805_2429012. MetaNetX MNXR108904.
- ATP + 5'-Phosphoribosylformylglycinamidine -> H+ + ADP + Phosphate + AIR in the cytosol. 2-(Formamido)-N1-(5-phosphoribosyl)acetamidine cyclo-ligase (ADP-forming) (EC 6.3.3.1), encoded by NC_022997_1_1375479_1374412. MetaNetX MNXR108734.

Genes: NC_022997_1_2367220_2368578, NC_022997_1_2247801_2249069, NC_022997_1_1375479_1374412, NC_022997_1_2424624_2425310, NC_022997_1_2426805_2429012

Subsystem: 5-aminoimidazole ribonucleotide biosynthesis II